Cardiolipin Biosynthesis CL(i-15:0/20:0/i-22:0/i-22:0) (PW335082)

Organism: Mus musculus
Category: Metabolic
Propagated by homology from PW248170

Summary:
Cardiolipin (CL) is an important component of the inner mitochondrial membrane where it constitutes about 20% of the total lipid composition. It is essential for the optimal function of numerous enzymes that are involved in mitochondrial energy metabolism (Wikipedia). Cardiolipin biosynthesis occurs mainly in the mitochondria, but there also exists an alternative synthesis route for CDP-diacylglycerol that takes place in the endoplasmic reticulum. This second route may supplement this pathway. All membrane-localized enzymes are coloured dark green in the image. First, dihydroxyacetone phosphate (or glycerone phosphate) from glycolysis is used by the cytosolic enzyme glycerol-3-phosphate dehydrogenase [NAD(+)] to synthesize sn-glycerol 3-phosphate. Second, the mitochondrial outer membrane enzyme glycerol-3-phosphate acyltransferase esterifies an acyl-group to the sn-1 position of sn-glycerol 3-phosphate to form 1-acyl-sn-glycerol 3-phosphate (lysophosphatidic acid or LPA). Third, the enzyme 1-acyl-sn-glycerol-3-phosphate acyltransferase converts LPA into phosphatidic acid (PA or 1,2-diacyl-sn-glycerol 3-phosphate) by esterifying an acyl-group to the sn-2 position of the glycerol backbone. PA is then transferred to the inner mitochondrial membrane to continue cardiolipin synthesis. Fourth, magnesium-dependent phosphatidate cytidylyltransferase catalyzes the conversion of PA into CDP-diacylglycerol. Fifth, CDP-diacylglycerol--glycerol-3-phosphate 3-phosphatidyltransferase synthesizes phosphatidylglycerophosphate (PGP). Sixth, phosphatidylglycerophosphatase and protein-tyrosine phosphatase dephosphorylates PGP to form phosphatidylglycerol (PG). Last, cardiolipin synthase catalyzes the synthesis of cardiolipin by transferring a phosphatidyl group from a second CDP-diacylglycerol to PG. It requires a divalent metal cation cofactor.

Reactions among these elements:
1. Dihydroxyacetone phosphate + NADH => Glycerol 3-phosphate + NAD; catalysed by Glycerol-3-phosphate dehydrogenase [NAD(+)], cytoplasmic (Gpd1)
2. Isopentadecanoyl-CoA + Glycerol 3-phosphate => Coenzyme A + LysoPA(i-15:0/0:0); catalysed by Glycerol-3-phosphate acyltransferase

Proteins:
Glycerol-3-phosphate dehydrogenase [NAD(+)], cytoplasmic (Gpd1, P13707); Glycerol-3-phosphate dehydrogenase [NAD(+)], cytoplasmic (Gpd1, Q5DTS5); 1-Acyl-sn-glycerol-3-phosphate acyltransferase epsilon (Agpat5, Q9D1E8); 1-acyl-sn-glycerol-3-phosphate acyltransferase epsilon (Agpat5, Q8CGN6); Phosphatidate cytidylyltransferase 2 (Cds2, Q99L43); Phosphatidate cytidylyltransferase 2 (Cds2, Q6NSU1); CDP-diacylglycerol--glycerol-3-phosphate 3-phosphatidyltransferase, mitochondrial (Pgs1, Q8BHF7); CDP-diacylglycerol--glycerol-3-phosphate 3-phosphatidyltransferase, mitochondrial (Pgs1, Q8R4R7); Phosphatidylglycerophosphatase and protein-tyrosine phosphatase 1 (Ptpmt1, Q66GT5); Phosphatidylglycerophosphatase and protein-tyrosine phosphatase 1 (Ptpmt1, Q9D622); Glycerol-3-phosphate acyltransferase; Cardiolipin synthase

Genes in the diagram:
Gpam, Crls1

Metabolites:
CDP-DG(i-22:0/i-22:0); Coenzyme A; Cytidine monophosphate; Cytidine triphosphate; Dihydroxyacetone phosphate; Eicosanoyl-CoA; Glycerol 3-phosphate; Hydrogen Ion; Isopentadecanoyl-CoA; LysoPA(i-15:0/0:0); NAD; NADH; PA(i-15:0/20:0); PG(16:0/16:0); Phosphate; Pyrophosphate; Water